MegaModel for ASV00839;seqs=17688;samples=366 from 1 members (ModelSEED/MicrobiomeNotebooks): Reactions with no subsystem
Organism: an organism or community that the file does not name
11 reactions and 15 genes.

1. O-Acetyl-L-homoserine acetate-lyase (AHSERL3), EC 2.5.1.49
   Reduced thioredoxin + thiosulfate(2-) + O-Acetyl-L-homoserine <-> Sulfite + Oxidized thioredoxin + Acetate + H+ + L-homocysteine  (cytosol)
   Genes: C811_RS11090

2. amidase (AMID5), EC 3.5.1.4
   Acrylamide + H2O -> acrylate + Ammonium  (cytosol)
   Genes: C811_RS06065

3. NG,NG-Dimethyl-L-arginine dimethylamidohydrolase (DMLARGAH), EC 3.5.3.18
   NG,NG-Dimethyl-L-arginine + H2O <-> Dimethylamine + L-citrulline  (cytosol)
   Genes: C811_RS06290

4. Malonate decarboxylase (MALDC), EC 4.1.1.89
   Malonate + H+ -> Acetate + CO2  (cytosol)
   Genes: C811_RS14090 and C811_RS14075 and C811_RS14085 and unknown genes and C811_RS14080 and unknown gene

5. 2-oxoglutarate synthase (rev) (OOR2r), EC 1.2.7.3
   Reduced ferredoxin + CO2 + Succinyl-CoA <-> Oxidized ferredoxin + 2-Oxoglutarate + CoA + H+  (cytosol)
   Genes: C811_RS07375 or C811_RS07365 or C811_RS07370 or C811_RS07380

6. Stearoyl-glycerol-3-phosphate O-acyltransferase (SGAT)
   Glycerol 3-phosphate + Stearoyl-CoA (n-C18:0CoA) -> 1-octadecanoyl-sn-glycerol 3-phosphate + CoA  (cytosol)
   Genes: C811_RS05695 and C811_RS05795

7. thymidine kinase GTPThymidine (TMDK2), EC 2.7.1.21
   GTP + Thymidine -> dTMP + GDP + H+  (cytosol)

8. Propanoate:CoA ligase (AMP-forming) irreversible (r0318i)
   ATP + H+ + Propionate -> Propinol adenylate + Diphosphate  (cytosol)
   Genes: C811_RS07390

9. Propinol Adenylate:Coa Ligase (AMP-Forming) Ec:6.2.1.17 Ec:6.2.1.1 (r0220)
   Propinol adenylate + CoA <-> AMP + H+ + Propanoyl-CoA  (cytosol)
   Genes: C811_RS07390

10. Formamidopyrimidine Nucleoside Triphosphate 7, 8-8, 9-Dihydrolase (r0775), EC 3.5.4.16
   Formamidopyrimidine nucleoside triphosphate + H2O -> 2,5-Diaminopyrimidine nucleoside triphosphate + Formate + H+  (cytosol)
   Genes: C811_RS11895

11. bio1
   0.0030965 10-Formyltetrahydrofolate + 0.0030965 2-Demethylmenaquinone 8 + 0.0030965 5-Methyltetrahydrofolate + 0.0030965 acyl carrier protein + 0.025011 Peptidoglycan polymer (n subunits) + 0.0030965 Adenosylcobalamin + 0.42793 L-alanine + 0.0030965 S-Adenosyl-L-methionine + 0.2467 L-arginine + 0.20083 L-asparagine + 0.20083 L-aspartate + 40.1102 ATP + 0.0030965 calcium(2+) + 0.0030965 Chloride + 0.010648 cardiolipin (tetraoctadecanoyl, n-C18:0) + 0.010648 cardiolipin (14-methyl-hexadecanoyl, anteiso-C17) + 0.010648 cardiolipin (15-methyl-hexadecanoyl, iso-C17) + 0.0030965 CoA + 0.0030965 Co2+ + 0.084104 CTP + 0.0030965 Cu2+ + 0.076147 L-cysteine + 0.011437 dATP + 0.020599 dCTP + 0.020599 dGTP + DNA replication + 0.011437 dTTP + 0.0030965 FAD + 0.0030965 Fe2+ + 0.0030965 Fe3+ + 0.21909 L-glutamine + 0.21909 L-glutamate + 0.50987 Glycine + 0.001806 glycerol teichoic acid (n=45), linked, unsubstituted + 0.001806 glycerol teichoic acid (n=45), linked, D-ala substituted + 0.001806 glycerol teichoic acid (n=45), linked, glucose substituted + 0.0030965 Reduced glutathione + 0.13541 GTP + 35.5403 H2O + 0.079264 L-histidine + 0.2418 L-isoleucine + 0.0030965 potassium + 0.37539 L-leucine + 0.28544 L-lysine + 0.1278 L-methionine + 0.0030965 magnesium + 0.0030965 Mn2+ + 0.0030965 Menaquinone 8 + 0.0030965 NAD+ + 0.0030965 NADP+ + 0.010648 phosphatidylethanolamine (dioctadecanoyl, n-C18:0) + 0.010648 Phosphatidylethanolamine (14-methyl-hexadecanoyl, anteiso-C17) + 0.010648 Phosphatidylethanolamine (15-methyl-hexadecanoyl, iso-C17) + 0.010648 Phosphatidylglycerol (dioctadecanoyl, n-C18:0) + 0.010648 Phosphatidylglycerol (14-methyl-hexadecanoyl, anteiso-C17) + 0.010648 Phosphatidylglycerol (15-methyl-hexadecanoyl, iso-C17) + 0.15452 L-phenylalanine + 0.0030965 Protoheme + 0.18435 L-proline + Protein biosynthesis + 0.0030965 Putrescine + 0.0030965 Pyridoxal 5-phosphate + 0.0030965 Ubiquinone-8 + 0.0030965 Riboflavin + RNA transcription + 0.17946 L-serine + 0.0030965 Siroheme + 0.0030965 sulfate + 0.0030965 Spermidine + 0.001885 minor teichoic acid (acetylgalactosamine glucose phosphate, n=30) + 0.0030965 5,6,7,8-Tetrahydrofolate + 0.0030965 Thiamine diphosphate + 0.21107 L-threonine + 0.047202 L-tryptophan + 0.12068 L-tyrosine + 0.025011 Undecaprenyl diphosphate + 0.090832 UTP + 0.35223 L-valine + 0.0030965 Zinc -> 0.025011 Peptidoglycan polymer (n-1 subunits) + 40 ADP + 0.0030965 apoprotein + Produced biomass + 0.0030965 Cobinamide + 0.0030965 5,6-Dimethylbenzimidazole + 40 H+ + 39.9969 phosphate + 0.48459 Diphosphate  (cytosol)